One subsystem of KBase model GCF_001941345.1, a genome-scale metabolic model of Corynebacterium stationis: 3 reactions and 3 genes.
The model file names no subsystems; reactions are grouped by the subsystem or pathway that their identifiers have in BiGG, VMH, KEGG or MetaCyc, so a group may be only a fragment of its pathway.

- Fumarate + 2-Demethylmenaquinol 8 <=> Succinate + 2-Demethylmenaquinone 8 in the cytosol. fumarate reductase (EC 1.3.99.1), encoded by CSTAT_RS01785 or (CSTAT_RS01785 and CSTAT_RS01790).
- Fumarate + Menaquinol 8 <=> Succinate + Menaquinone 8 in the cytosol. fumarate reductase (EC 1.3.99.1), encoded by CSTAT_RS01785 or (CSTAT_RS01785 and CSTAT_RS01790).
- L-Malate + Menaquinone 8 => Oxaloacetate + Menaquinol 8 in the cytosol. Malate dehydrogenase (menaquinone 8 as acceptor) (EC 1.1.99.16), encoded by mqo.

Genes: CSTAT_RS01785, CSTAT_RS01790, mqo

Subsystem: Citric Acid Cycle